A KEGG organism pathway
Organism: Haloplanus rubicundus CBA1113 (Prokaryotes > Archaea > Methanobacteriota > Haloplanus)
Derived from the reference map by orthology, which does not show that the pathway is active here.

Genes
* DU500_05155: AAA family ATPase [K03420]
* DU500_07225: AAA family ATPase [K03420]
* psmA (DU500_12085): proteasome endopeptidase complex, archaeal, alpha subunit [K03432; EC 3.4.25.1]
* DU500_01565: 20S proteasome subunit A/B [K03433; EC 3.4.25.1]
* psmB (DU500_13625): proteasome endopeptidase complex, archaeal, beta subunit [K03433; EC 3.4.25.1]

This pathway is Proteasome - Haloplanus rubicundus CBA1113.
KEGG pathway haj03050
Class: Genetic Information Processing > Folding, sorting and degradation
